A KEGG organism pathway
Organism: Streptomyces sp. N50 (Prokaryotes > Bacteria > Actinomycetota > Streptomyces)
The steps and any description are KEGG's general ones. This genome's genes are matched to them by orthology.
Only part of this genome's gene assignments is listed here.

## Reactions
- Homogentisate => 4-Maleylacetoacetate. Homogentisate + Oxygen <=> 4-Maleylacetoacetate (R02519, EC 1.13.11.5). Catalysed by homogentisate 1,2-dioxygenase: hmgA (R2B38_06645), hmgA (R2B38_44015).
- 4-Fumarylacetoacetate => Fumarate + Acetoacetate. Acetoacetate + Fumarate <=> 4-Fumarylacetoacetate + H2O (R01364, EC 3.7.1.2). Catalysed by fumarylacetoacetase: fahA (R2B38_24190).
- Acrylonitrile => Acrylamide. Acrylamide <=> Acrylonitrile + H2O (R05379, EC 4.2.1.84). Catalysed by nitrile hydratase subunit alpha: nthA (R2B38_14495).
- Phenylacetaldehyde => Phenylacetic acid. Phenylacetaldehyde + NAD+ + H2O <=> Phenylacetic acid + NADH + H+ (R02536, EC 1.2.1.39). Catalysed by phenylacetaldehyde dehydrogenase: R2B38_42450.
- Phenylacetonitrile => 2-Phenylacetamide. Phenylacetonitrile + H2O <=> 2-Phenylacetamide (R07854, EC 4.2.1.84). Catalysed by nitrile hydratase subunit alpha: nthA.

Name of this pathway: Styrene degradation - Streptomyces sp. N50
KEGG pathway strk00643
Class: Metabolism > Xenobiotics biodegradation and metabolism
